Pathway: Base excision repair - Methanosarcina barkeri 227
KEGG pathway mbar03410
Organism: Methanosarcina barkeri 227 (Prokaryotes > Archaea > Methanobacteriota > Methanosarcina)
The steps and any description are KEGG's general ones. This genome's genes are matched to them by orthology.
Class: Genetic Information Processing > Replication and repair

Base excision repair (BER) is the predominant DNA damage repair pathway for the processing of small base lesions, derived from oxidation and alkylation damages. BER is normally defined as DNA repair initiated by lesion-specific DNA glycosylases and completed by either of the two sub-pathways: short-patch BER where only one nucleotide is replaced and long-patch BER where 2-13 nucleotides are replaced. Each sub-pathway of BER relies on the formation of protein complexes that assemble at the site of the DNA lesion and facilitate repair in a coordinated fashion. This process of complex formation appears to provide an increase in specificity and efficiency to the BER pathway, thereby facilitating the maintenance of genome integrity by preventing the accumulation of highly toxic repair intermediates.

Genes:
  MSBR2_2473: 8-oxoguanine DNA glycosylase [K03660; EC 3.2.2.-, 4.2.99.18]
  MSBR2_3092: Endonuclease III [K10773; EC 3.2.2.-, 4.2.99.18]
  MSBR2_2314: Endonuclease III [K10773; EC 3.2.2.-, 4.2.99.18]
  MSBR2_2265: DNA polymerase sliding clamp protein PCNA [K04802]
  MSBR2_3251: Flap structure-specific endonuclease [K04799; EC 3.1.-.-]
  MSBR2_1391: ATP-dependent DNA ligase [K10747; EC 6.5.1.1, 6.5.1.6, 6.5.1.7]
  MSBR2_2491: Uracil-DNA glycosylase, family 4 [K21929; EC 3.2.2.27]
  MSBR2_0838: Exodeoxyribonuclease III [K01142; EC 3.1.11.2]
  MSBR2_0450: Endonuclease IV [K01151; EC 3.1.21.2]
  MSBR2_1395: Phosphoesterase [K07462; EC 3.1.-.-]
  MSBR2_2361: Single-stranded-DNA-specific exonuclease RecJ [K07462; EC 3.1.-.-]
  MSBR2_2902: Single-stranded-DNA-specific exonuclease RecJ [K07462; EC 3.1.-.-]
